Valine, leucine, and isoleucine metabolism in Acinetobacter pittii PHEA 2
Subsystem of EMBL GEMs Acinetobacter pittii PHEA 2, a genome-scale metabolic model of Acinetobacter pittii PHEA 2. It holds 18 reactions and 18 genes.
The model file names no subsystems; reactions are grouped by the subsystem or pathway that their identifiers have in BiGG, VMH, KEGG or MetaCyc, so a group may be only a fragment of its pathway.

- H2O + (S)-3-Hydroxyisobutyryl-CoA => CoA + H+ + 3-Hydroxy-2-methylpropanoate in the cytosol. 3-hydroxyisobutyryl-CoA hydrolase (EC 3.1.2.4), encoded by YP_004997749.1.
- NAD+ + 3-Hydroxy-2-methylpropanoate => H+ + NADH + (S)-Methylmalonate semialdehyde in the cytosol. 3-hydroxyisobutyrate dehydrogenase (EC 1.1.1.35), encoded by YP_004997297.1.
- H+ + 2 Pyruvate => (S)-2-Acetolactate + CO2 in the cytosol. Acetolactate synthase (EC 2.2.1.6), encoded by YP_004997721.1 and YP_004997722.1.
- (R)-2,3-Dihydroxy-3-methylbutanoate + NADP+ <=> (S)-2-Acetolactate + H+ + NADPH in the cytosol. Ketol-acid reductoisomerase (2,3-dihydroxy-3-methylbutanoate) (EC 1.1.1.86), encoded by YP_004997723.1.
- O2 + 2 Isobutyryl-CoA => 2 H2O + 2 2-Methylprop-2-enoyl-CoA in the cytosol. Acyl CoA dehydrogenase  isobutyryl CoA (EC 1.3.99.2), encoded by YP_004995004.1 or YP_004997570.1.
- (R)-2,3-Dihydroxy-3-methylbutanoate => 3-Methyl-2-oxobutanoate + H2O in the cytosol. Dihydroxy-acid dehydratase (2,3-dihydroxy-3-methylbutanoate) (EC 4.2.1.9), encoded by YP_004995525.1 or YP_004995587.1 or YP_004997195.1.
- 3-Methyl-2-oxobutanoate + Acetyl-CoA + H2O => 3-Carboxy-3-hydroxy-4-methylpentanoate + CoA + H+ in the cytosol. 2-isopropylmalate synthase (EC 2.3.3.13), encoded by YP_004997653.1.
- 2-Isopropylmaleate + H2O <=> 3-Carboxy-3-hydroxy-4-methylpentanoate in the cytosol. 2-isopropylmalate hydratase (EC 4.2.1.33), encoded by YP_004997595.1 and YP_004997596.1.
- 2-Oxoglutarate + L-Valine <=> 3-Methyl-2-oxobutanoate + L-Glutamate in the cytosol. Valine transaminase (EC 2.6.1.6), encoded by YP_004996637.1.
- 2-Oxoglutarate + L-Isoleucine <=> (S)-3-Methyl-2-oxopentanoate + L-Glutamate in the cytosol. Isoleucine transaminase (EC 2.6.1.42), encoded by YP_004996637.1.
- 4-Methyl-2-oxopentanoate + L-Glutamate => 2-Oxoglutarate + L-Leucine in the cytosol. Leucine transaminase (irreversible) (EC 2.6.1.67), encoded by YP_004996637.1 or YP_004997263.1.
- 3-Carboxy-2-hydroxy-4-methylpentanoate + NAD+ => 3-Carboxy-4-methyl-2-oxopentanoate + H+ + NADH in the cytosol. 3-isopropylmalate dehydrogenase (EC 1.1.1.85), encoded by YP_004997598.1.
- 3-Carboxy-4-methyl-2-oxopentanoate + H+ => 4-Methyl-2-oxopentanoate + CO2 in the cytosol. 2-Oxo-4-methyl-3-carboxypentanoate decarboxylation (EC 1.1.1.85), spontaneous (no gene).
- 3-Carboxy-2-hydroxy-4-methylpentanoate <=> 2-Isopropylmaleate + H2O in the cytosol. 3-isopropylmalate dehydratase (EC 4.2.1.33), encoded by YP_004997595.1 and YP_004997596.1.
- L-Threonine => 2-Oxobutanoate + Ammonium in the cytosol. L-threonine deaminase (EC 4.3.1.19), encoded by YP_004995665.1 or YP_004996513.1.
- 2-Oxobutanoate + H+ + Pyruvate => (S)-2-Aceto-2-hydroxybutanoate + CO2 in the cytosol. 2-aceto-2-hydroxybutanoate synthase (EC 2.2.1.6), encoded by YP_004997721.1 and YP_004997722.1.
- (S)-2-Aceto-2-hydroxybutanoate + H+ + NADPH <=> (R)-2,3-Dihydroxy-3-methylpentanoate + NADP+ in the cytosol. Ketol-acid reductoisomerase (2-Acetolactate) (EC 1.1.1.86), encoded by YP_004997723.1.
- (R)-2,3-Dihydroxy-3-methylpentanoate => (S)-3-Methyl-2-oxopentanoate + H2O in the cytosol. Dihydroxy-acid dehydratase (2,3-dihydroxy-3-methylpentanoate) (EC 4.2.1.9), encoded by YP_004995525.1 or YP_004995587.1 or YP_004997195.1.